Nucleotides in an organism or community that the file does not name
Subsystem of 796 (emmaatlls/git_repository_emma), a genome-scale metabolic model of an organism or community that the file does not name. It holds 3 reactions and 3 genes.
The model file names no subsystems; reactions are grouped by the subsystem or pathway that their identifiers have in BiGG, VMH, KEGG or MetaCyc, so a group may be only a fragment of its pathway.

reaction | equation | compartment | EC | gene rule | PMID
Adenylate kinase (d form) | DAMP + DATP <-> 2 DADP | cytosol | - | CPMLCC_00455 | -
ADPglucose diphosphatase | ADPglucose + H2O -> AMP + D-Glucose 1-phosphate + 2 H+ | cytosol | 3.6.1.13, 3.6.1.21, 3.6.1.9 | - | -
Sulfate adenylyltransferase | ATP + H+ + Sulfate -> Adenosine 5'-phosphosulfate + Diphosphate | cytosol | 2.7.7.4 | CPMLCC_00502 or (CPMLCC_00501 and CPMLCC_00502) | -

Genes: CPMLCC_00455, CPMLCC_00502, CPMLCC_00501